# Biosynthesis of nucleotide sugars - Bacillus sp. CRB-7
KEGG pathway bcrb01250
Organism: Bacillus sp. CRB-7
Genes are placed on KEGG's reference pathway by orthology. The organism may not use every step.
Only part of this genome's gene assignments is listed here.
Class: Pathway map

UDP-GlcNAc biosynthesis, prokaryotes, Fru-6P => UDP-GlcNAc (module M00909, complete in this genome)
(1) D-Fructose 6-phosphate => D-Glucosamine 6-phosphate. Reaction R00768.
(2) D-Glucosamine 6-phosphate => alpha-D-Glucosamine 1-phosphate. Reaction R02060.
(3) alpha-D-Glucosamine 1-phosphate => N-Acetyl-alpha-D-glucosamine 1-phosphate. Acetyl-CoA + alpha-D-Glucosamine 1-phosphate <=> CoA + N-Acetyl-alpha-D-glucosamine 1-phosphate (R05332, EC 2.3.1.157). Catalysed by bifunctional UDP-N-acetylglucosamine pyrophosphorylase / glucosamine-1-phosphate N-acetyltransferase: glmU (K8M08_13395).
(4) N-Acetyl-alpha-D-glucosamine 1-phosphate => UDP-N-acetyl-alpha-D-glucosamine. UTP + N-Acetyl-alpha-D-glucosamine 1-phosphate <=> Diphosphate + UDP-N-acetyl-alpha-D-glucosamine (R00416, EC 2.7.7.23). Catalysed by bifunctional UDP-N-acetylglucosamine pyrophosphorylase / glucosamine-1-phosphate N-acetyltransferase: glmU.

Further reactions
  D-Glucose 1-phosphate => CDP-glucose. CTP + D-Glucose 1-phosphate <=> Diphosphate + CDP-glucose (R00956, EC 2.7.7.33). Catalysed by glucose-1-phosphate cytidylyltransferase: rfbF (K8M08_24500).
  D-Glucose 1-phosphate => UDP-glucose. UTP + D-Glucose 1-phosphate <=> Diphosphate + UDP-glucose (R00289, EC 2.7.7.9). Catalysed by UTP--glucose-1-phosphate uridylyltransferase: galU (K8M08_14765).
  UDP-glucose <=> UDP-alpha-D-galactose (R00291, EC 5.1.3.2). Catalysed by UDP-glucose 4-epimerase: galE (K8M08_13880), galE (K8M08_14790).
  D-Glucose 1-phosphate => ADP-glucose. ATP + D-Glucose 1-phosphate <=> Diphosphate + ADP-glucose (R00948, EC 2.7.7.27). Catalysed by glucose-1-phosphate adenylyltransferase: glgC (K8M08_16635), glgD (K8M08_16640).

Modules complete in this genome
  UDP-Glc biosynthesis, Glc => UDP-Glc (M00549)
  UDP-GlcNAc biosynthesis, prokaryotes, Fru-6P => UDP-GlcNAc (M00909)
  UDP-MurNAc biosynthesis, Fru-6P => UDP-MurNAc (M00995)
